EMBL GEMs Mycobacterium rhodesiae JS60: Lysine metabolism
Organism: Mycobacterium rhodesiae JS60
6 reactions and 6 genes.
The model file names no subsystems; reactions are grouped by the subsystem or pathway that their identifiers have in BiGG, VMH, KEGG or MetaCyc, so a group may be only a fragment of its pathway.

reaction | equation | compartment | EC | gene rule | PMID
LYSMO: Lysine oxygenase | L-Lysine + O2 -> CO2 + H+ + H2O + 5-Aminopentanamide | cytosol | 1.13.12.2 | - | -
APENTAMAH | H2O + 5-Aminopentanamide -> 5-Aminopentanoate + Ammonia | cytosol | 3.5.1.30 | - | -
APTNAT: 5-aminopentanoate:2-oxoglutarate aminotransferase | 2-Oxoglutarate + 5-Aminopentanoate <-> L-Glutamate + 5-Oxopentanoate | cytosol | 2.6.1.48 | WP_005148153.1 | -
OXPTNDH: Glutarate-semialdehyde:NAD+ oxidoreductase | H2O + NAD+ + 5-Oxopentanoate -> 2 H+ + NADH + Glutarate | cytosol | 1.2.1.20 | WP_005138711.1 or WP_005139708.1 or WP_005142951.1 | -
GLCOAS: Glutaryl-CoA synthetase | ATP + CoA + Glutarate -> ADP + Phosphate + Glutaryl-CoA | cytosol | 6.2.1.6 | - | -
GLUTCOADHc: Glutaryl-CoA dehydrogenase (citosol) | FAD + H+ + Glutaryl-CoA -> Crotonoyl-CoA + CO2 + FADH2 | cytosol | 1.3.99.7 | WP_005142950.1 or WP_036423178.1 | -